N-glycan degradation in Escherichia coli KTE101
Subsystem of AGORA2 Escherichia coli KTE101, a genome-scale metabolic model of Escherichia coli KTE101, version 2.01. It holds 6 reactions and 6 genes.

reaction | equation | compartment | EC | gene rule | PMID
ANANBGANANT: CMP-N-acetylneuraminate:alpha-N-acetylneuraminyl-2,3-beta-D-galactoside alpha-2,8-N-acetylneuraminyltransferase | CMP-N-acetyl-beta-neuraminate(2-) + alpha-N-acetylneuraminosyl-(2->3)-beta-D-galactosyl-(1->4)-beta-D-glucosylceramide(1-) <=> CMP + GD3 + proton | cytosol | - | A1WM_RS04920 | -
ANANGAANT: CMP-N-acetylneuraminate:alpha-N-acetylneuraminyl-2,3-beta-D-galactoside alpha-2,8-N-acetylneuraminyltransferase | alpha-N-Acetylneuraminyl-2,3-beta-D-galactosyl-R + CMP-N-acetyl-beta-neuraminate(2-) <=> alpha-N-Acetylneuraminyl-2,8-alpha-N-acetylneuraminyl-2,3-beta-D- galactosyl-R + CMP + proton | cytosol | - | A1WM_RS04920 | -
ANH: Acylneuraminyl hydrolase | N-acetylneuraminate + GT1b <=> GQ1 + Water | cytosol | - | WP_000871512.1 | -
ANMNLH: Acylneuraminyl hydrolase | N-acetylneuraminate + D-galactosyl-N-acylsphingosine + proton <=> N-Acetylneuraminyl-Galactosylceramide + Water | cytosol | - | WP_000871512.1 | -
GAGDGGCGH: D-Galactosyl-N-acetyl-D-galactosaminyl-(N-acetylneuraminyl)-D- galactosyl-D-glucosylceramide galactohydrolase | ganglioside GM1 + Water <=> N-Acetyl-D-galactosaminyl-1,4-beta-N-acetylneuraminyl-2,3-alpha-D- galactosyl-1,4-beta-D-glucosylceramide + D-Galactose | cytosol | - | WP_001594814.1 or A1WM_RS05260 | -
GALGGT: UDP-alpha-D-galactose:D-galactosyl-(1->4)-beta-D-glucosyl-R 3-beta-galactosyltransferase | D-Galactosyl-1,4-beta-D-glucosyl-R + UDP-D-galactose(2-) <=> D-Galactosyl-1,3-beta-D-galactosyl-1,4-beta-D-glucosyl-R + proton + UDP | cytosol | - | WP_000139654.1 or A1WM_RS05910 | -